Pathway: Nucleotide metabolism - Alteromonas sp. OM2203
KEGG pathway altz01232
Organism: Alteromonas sp. OM2203 (Prokaryotes > Bacteria > other Gammaproteobacteria > Alteromonas)
Derived from the reference map by orthology, which does not show that the pathway is active here.
Only part of this genome's gene assignments is listed here.
Class: Pathway map

Adenine ribonucleotide biosynthesis, IMP => ADP,ATP (module M00049, complete in this genome)
1) IMP => N6-(1,2-Dicarboxyethyl)-AMP. Reaction R01135.
2) N6-(1,2-Dicarboxyethyl)-AMP => AMP. N6-(1,2-Dicarboxyethyl)-AMP <=> Fumarate + AMP (R01083, EC 4.3.2.2). Catalysed by adenylosuccinate lyase: purB (ACM0P2_09190).
3) AMP <=> ADP. Reaction R00127 or R00333.
4) ADP <=> ATP. ATP + NDP <=> ADP + Nucleoside triphosphate (R00331, EC 2.7.4.6). Catalysed by nucleoside-diphosphate kinase: ndk (ACM0P2_13635).

Deoxyribonucleotide biosynthesis, ADP/GDP/CDP/UDP => dATP/dGTP/dCTP/dUTP (module M00053, partly present)
1) ADP => dADP. dADP + Thioredoxin disulfide + H2O <=> Thioredoxin + ADP (R02017, EC 1.17.4.1). Catalysed by ribonucleoside-diphosphate reductase alpha chain: nrdA (ACM0P2_10935).
2) dADP <=> dATP. ATP + dADP <=> ADP + dATP (R01137, EC 2.7.4.6). Catalysed by nucleoside-diphosphate kinase: ndk.
3) New starting compound: GDP => dGDP. dGDP + Thioredoxin disulfide + H2O <=> GDP + Thioredoxin (R02019, EC 1.17.4.1). Catalysed by ribonucleoside-diphosphate reductase alpha chain: nrdA.
4) dGDP <=> dGTP. ATP + dGDP <=> ADP + dGTP (R01857, EC 2.7.4.6). Catalysed by nucleoside-diphosphate kinase: ndk.
5) New starting compound: CDP => dCDP. dCDP + Thioredoxin disulfide + H2O <=> Thioredoxin + CDP (R02024, EC 1.17.4.1). Catalysed by ribonucleoside-diphosphate reductase alpha chain: nrdA.
6) dCDP <=> dCTP. ATP + dCDP <=> ADP + dCTP (R02326, EC 2.7.4.6). Catalysed by nucleoside-diphosphate kinase: ndk.
7) New starting compound: UDP <=> dUDP. dUDP + Thioredoxin disulfide + H2O <=> Thioredoxin + UDP (R02018, EC 1.17.4.1). Catalysed by ribonucleoside-diphosphate reductase alpha chain: nrdA.
8) dUDP <=> dUTP. ATP + dUDP <=> ADP + dUTP (R02331, EC 2.7.4.6). Catalysed by nucleoside-diphosphate kinase: ndk.

Guanine ribonucleotide biosynthesis, IMP => GDP,GTP (module M00050, partly present)
1) IMP => Xanthosine 5'-phosphate. Reaction R01130.
2) Xanthosine 5'-phosphate => GMP. ATP + Xanthosine 5'-phosphate + Ammonia <=> AMP + Diphosphate + GMP (R01230, EC 6.3.5.2). Catalysed by GMP synthase (glutamine-hydrolysing): guaA (ACM0P2_13570). Alternatively: ATP + Xanthosine 5'-phosphate + L-Glutamine + H2O <=> AMP + Diphosphate + GMP + L-Glutamate (R01231, EC 6.3.5.2). Catalysed by GMP synthase (glutamine-hydrolysing): guaA.
3) GMP <=> GDP. ATP + GMP <=> ADP + GDP (R00332, EC 2.7.4.8). Catalysed by guanylate kinase: gmk (ACM0P2_00760).
4) GDP <=> GTP. ATP + GDP <=> ADP + GTP (R00330, EC 2.7.4.6). Catalysed by nucleoside-diphosphate kinase: ndk.

Pyrimidine ribonucleotide biosynthesis, UMP => UDP/UTP,CDP/CTP (module M00052, partly present)
1) UMP <=> UDP. ATP + UMP <=> ADP + UDP (R00158, EC 2.7.4.22). Catalysed by uridylate kinase: pyrH (ACM0P2_04810).
2) UDP <=> UTP. ATP + UDP <=> ADP + UTP (R00156, EC 2.7.4.6). Catalysed by nucleoside-diphosphate kinase: ndk.
3) UTP => CTP. Reaction R00571 or R00573.
4) CTP <=> CDP. ATP + CDP <=> ADP + CTP (R00570, EC 2.7.4.6). Catalysed by nucleoside-diphosphate kinase: ndk.

Guanine ribonucleotide degradation, GMP => Urate (module M00959, partly present)
1) GMP => Guanosine. GMP + H2O <=> Guanosine + Orthophosphate (R01227, EC 3.1.3.-). Catalysed by GMP/IMP 5'-nucleotidase: yrfG (ACM0P2_19340).
2) Guanosine <=> Guanine. Reaction R02147.
3) Guanine => Xanthine. Guanine + H2O <=> Xanthine + Ammonia (R01676, EC 3.5.4.3). Catalysed by guanine deaminase: guaD (ACM0P2_07890).
4) Xanthine => Urate. Reaction R02103 or R02107.

Further reactions
- dTMP => dTDP. ATP + dTMP <=> ADP + dTDP (R02094, EC 2.7.4.9). Catalysed by dTMP kinase: tmk (ACM0P2_08685).
- dTDP <=> dTTP. ATP + dTDP <=> ADP + dTTP (R02093, EC 2.7.4.6). Catalysed by nucleoside-diphosphate kinase: ndk.
- IMP => Inosine. IMP + H2O <=> Inosine + Orthophosphate (R01126, EC 3.1.3.-). Catalysed by GMP/IMP 5'-nucleotidase: yrfG.
- Adenosine => Inosine. Adenosine + H2O <=> Inosine + Ammonia (R01560, EC 3.5.4.4). Catalysed by adenosine deaminase: add (ACM0P2_14450).
- AMP => Adenine. AMP + H2O <=> Adenine + D-Ribose 5-phosphate (R00182, EC 3.2.2.4). Catalysed by pyrimidine/purine-5'-nucleotide nucleosidase: ppnN (ACM0P2_04725).
- Adenine <=> AMP. AMP + Diphosphate <=> Adenine + 5-Phospho-alpha-D-ribose 1-diphosphate (R00190, EC 2.4.2.7). Catalysed by adenine phosphoribosyltransferase: apt (ACM0P2_12990).
- dGMP => Deoxyguanosine. dGMP + H2O <=> Deoxyguanosine + Orthophosphate (R01968, EC 3.1.3.89). Catalysed by 5'-deoxynucleotidase: yfbR (ACM0P2_11455), yfbR (ACM0P2_11465).
- dGMP <=> dGDP. ATP + dGMP <=> ADP + dGDP (R02090, EC 2.7.4.8). Catalysed by guanylate kinase: gmk.
- CMP => Cytosine. CMP + H2O <=> Cytosine + D-Ribose 5-phosphate (R00510, EC 3.2.2.10). Catalysed by pyrimidine/purine-5'-nucleotide nucleosidase: ppnN.
- Uracil => UMP. UMP + Diphosphate <=> Uracil + 5-Phospho-alpha-D-ribose 1-diphosphate (R00966, EC 2.4.2.9). Catalysed by uracil phosphoribosyltransferase: upp (ACM0P2_14170).
- Uridine => UMP. ATP + Uridine <=> ADP + UMP (R00964, EC 2.7.1.48). Catalysed by uridine kinase: udk (ACM0P2_16880).
- UMP => Uracil. UMP + H2O <=> Uracil + D-Ribose 5-phosphate (R12955, EC 3.2.2.10). Catalysed by pyrimidine/purine-5'-nucleotide nucleosidase: ppnN.
- Uridine => UMP. GTP + Uridine <=> GDP + UMP (R00968, EC 2.7.1.48). Catalysed by uridine kinase: udk.
- Cytidine => CMP. ATP + Cytidine <=> ADP + CMP (R00513, EC 2.7.1.48). Catalysed by uridine kinase: udk.
- CMP <=> CDP. ATP + CMP <=> ADP + CDP (R00512, EC 2.7.4.25). Catalysed by CMP/dCMP kinase: cmk (ACM0P2_10910).
- Cytidine => CMP. GTP + Cytidine <=> GDP + CMP (R00517, EC 2.7.1.48). Catalysed by uridine kinase: udk.
- Cytidine => Uridine. Cytidine + H2O <=> Uridine + Ammonia (R01878, EC 3.5.4.5). Catalysed by cytidine deaminase: cdd (ACM0P2_09695).
- dUMP => dUDP. ATP + dUMP <=> ADP + dUDP (R02098, EC 2.7.4.9). Catalysed by dTMP kinase: tmk.
- dUMP => Deoxyuridine. dUMP + H2O <=> Deoxyuridine + Orthophosphate (R02102, EC 3.1.3.89). Catalysed by 5'-deoxynucleotidase: yfbR.
- Deoxyuridine => dUMP. ATP + Deoxyuridine <=> ADP + dUMP (R02099, EC 2.7.1.21). Catalysed by thymidine kinase: ACM0P2_14160.
- dCMP => Deoxycytidine. dCMP + H2O <=> Deoxycytidine + Orthophosphate (R01664, EC 3.1.3.89). Catalysed by 5'-deoxynucleotidase: yfbR.
- dCMP <=> dCDP. ATP + dCMP <=> ADP + dCDP (R01665, EC 2.7.4.25). Catalysed by CMP/dCMP kinase: cmk.
- Deoxycytidine => Deoxyuridine. Deoxycytidine + H2O <=> Deoxyuridine + Ammonia (R02485, EC 3.5.4.5). Catalysed by cytidine deaminase: cdd.
- dCTP => dUTP. dCTP + H2O <=> dUTP + Ammonia (R02325, EC 3.5.4.13). Catalysed by dCTP deaminase: dcd (ACM0P2_12305).
- dTMP => Thymidine. dTMP + H2O <=> Thymidine + Orthophosphate (R01569, EC 3.1.3.89). Catalysed by 5'-deoxynucleotidase: yfbR.
- Thymidine => dTMP. ATP + Thymidine <=> ADP + dTMP (R01567, EC 2.7.1.21). Catalysed by thymidine kinase: ACM0P2_14160.
- dTMP => Thymine. dTMP + H2O <=> Thymine + 2-Deoxy-D-ribose 1-phosphate (R12956, EC 3.2.2.10). Catalysed by pyrimidine/purine-5'-nucleotide nucleosidase: ppnN.
- dTTP => dTMP. dTTP + H2O <=> dTMP + Diphosphate (R11323, EC 3.6.1.9). Catalysed by nucleoside triphosphate diphosphatase: mazG (ACM0P2_03425).
- ATP => AMP. ATP + H2O <=> AMP + Diphosphate (R00087, EC 3.6.1.9). Catalysed by nucleoside triphosphate diphosphatase: mazG.
- GTP => GMP. GTP + H2O <=> GMP + Diphosphate (R00426, EC 3.6.1.9). Catalysed by nucleoside triphosphate diphosphatase: mazG.
- UTP => UMP. UTP + H2O <=> UMP + Diphosphate (R00662, EC 3.6.1.9). Catalysed by nucleoside triphosphate diphosphatase: mazG.
- CTP => CMP. CTP + H2O <=> CMP + Diphosphate (R00515, EC 3.6.1.9). Catalysed by nucleoside triphosphate diphosphatase: mazG.
- dIDP <=> dITP. ATP + dIDP <=> ADP + dITP (R03530, EC 2.7.4.6). Catalysed by nucleoside-diphosphate kinase: ndk.
- 2'-Deoxyinosine 5'-phosphate => Deoxyinosine. 2'-Deoxyinosine 5'-phosphate + H2O <=> Deoxyinosine + Orthophosphate (R12958, EC 3.1.3.89). Catalysed by 5'-deoxynucleotidase: yfbR.
- XTP => XDP. XTP + H2O <=> XDP + Orthophosphate (R12589, EC 3.6.1.73). Catalysed by inosine/xanthosine triphosphatase: yjjX (ACM0P2_19335).
- ITP => IDP. ITP + H2O <=> IDP + Orthophosphate (R00719, EC 3.6.1.73). Catalysed by inosine/xanthosine triphosphatase: yjjX.
- IDP <=> ITP. ATP + IDP <=> ADP + ITP (R00722, EC 2.7.4.6). Catalysed by nucleoside-diphosphate kinase: ndk.
- dAMP => Deoxyadenosine. dAMP + H2O <=> Deoxyadenosine + Orthophosphate (R02088, EC 3.1.3.89). Catalysed by 5'-deoxynucleotidase: yfbR.
- Deoxyadenosine => Deoxyinosine. Deoxyadenosine + H2O <=> Deoxyinosine + Ammonia (R02556, EC 3.5.4.4). Catalysed by adenosine deaminase: add.

Modules complete in this genome
- Adenine ribonucleotide biosynthesis, IMP => ADP,ATP (M00049)
